Pyrimidine catabolism in Staphylococcus aureus M1275
Subsystem of AGORA2 Staphylococcus aureus M1275, a genome-scale metabolic model of Staphylococcus aureus M1275, version 2.01. It holds 10 reactions and 4 genes.

reaction | equation | compartment | EC | gene rule | PMID
DCMPDA: DCMP Deaminase | dCMP + H2O + H+ ⇌ dUMP + Ammonium | cytosol | 3.5.4.12 | WWI_RS11790 | -
NTD1: 5-Nucleotidase (dUMP) | dUMP + H2O → Deoxyuridine + phosphate | cytosol | 3.1.3.5, 3.1.3.89 | WWI_RS17510 | -
NTD2: 5-Nucleotidase (UMP) | H2O + UMP → phosphate + Uridine | cytosol | 3.1.3.5 | WWI_RS17510 | -
PYNP2r: Pyrimidine-Nucleoside Phosphorylase (Uracil) | phosphate + Uridine ⇌ alpha-D-Ribose 1-phosphate + uracil | cytosol | 2.4.2.2, 2.4.2.3 | WWI_RS14545 | -
PYNP1r: pyrimidine nucleoside phosphorylase cytosine | cytosine + alpha-D-Ribose 1-phosphate ⇌ Cytidine + phosphate | cytosol | 2.4.2.2 | WWI_RS14545 | -
CYTD: Cytidine Deaminase | Cytidine + H2O + H+ → Ammonium + Uridine | cytosol | 3.5.4.5 | WWI_RS11695 | -
NTD3: 5-Nucleotidase (dCMP) | dCMP + H2O → Deoxycytidine + phosphate | cytosol | 3.1.3.5, 3.1.3.89 | WWI_RS17510 | -
DCYTD: Deoxycytidine Deaminase | Deoxycytidine + H2O + H+ → Deoxyuridine + Ammonium | cytosol | 3.5.4.5 | WWI_RS11695 | -
NTD4: 5-Nucleotidase (CMP) | CMP + H2O → Cytidine + phosphate | cytosol | 3.1.3.5, 3.1.3.91 | WWI_RS17510 | -
NTD5: 5-Nucleotidase (dTMP) | dTMP + H2O → phosphate + Thymidine | cytosol | 3.1.3.35, 3.1.3.5, 3.1.3.89 | WWI_RS17510 | -

Genes: WWI_RS11695, WWI_RS11790, WWI_RS17510, WWI_RS14545